Heme degradation in Homo sapiens
Subsystem of Generic genome-scale metabolic model of Homo sapiens (WalhoutLab/eFPA), a genome-scale metabolic model of Homo sapiens. It holds 3 reactions and 3 genes.

reaction | equation | compartment | EC | gene rule | PMID
HOXG: Heme Oxygenase 1 | 5 H+ + heme + 3 NADPH + 3 O2 -> biliverdin + CO + Fe2+ + 3 H2O + 3 NADP+ | cytosol | 1.14.99.3 | HMOX1 or HMOX2 | 16356137
BIDGLCURr: Bilirubin Di-Glucuronide Production | bilirubin-monoglucuronoside + UDP-glucuronate -> bilirubin-bisglucuronoside + UDP | endoplasmic reticulum | - | ENSG00000242366 | 6806320, 19880533
UGT1A10c: UDP-Glucuronosyltransferase 1-10 Precursor, Cytosol | bilirubin + UDP-glucuronate <-> bilirubin-monoglucuronoside + UDP | cytosol | - | - | 21749716